Inositol phosphate metabolism in Escherichia coli EC1856
Subsystem of AGORA2 Escherichia coli EC1856, a genome-scale metabolic model of Escherichia coli EC1856, version 2.01. It holds 11 reactions and 10 genes.

1. 1-Phosphatidyl-1D-Myo-Inositol-3, 4-Bisphosphate 4-Phosphohydrolase, EC 3.1.3.66
   H2O + 1-phosphatidyl-1D-myo-inositol 3,4-bisphosphate(5-) -> 1-phosphatidyl-1D-myo-inositol 3-phosphate(3-) + phosphate  (cytosol)
   Genes: ECEC1856_RS01260
   Rhea 17196; KEGG R07299

2. Inositol-1, 4, 5-Trisphosphate 3-Kinase
   ATP + 1D-myo-inositol 1,4,5-trisphosphate(6-) -> ADP + H+ + 1D-myo-inositol 1,3,4,5-tetrakisphosphate(8-)  (cytosol)
   Genes: WP_000570541.1 or ECEC1856_RS20490
   MetaNetX MNXR101564

3. Inositol-1, 3, 4, 5-Trisphosphate 5-Phosphatase
   H2O + 1D-myo-inositol 1,3,4,5-tetrakisphosphate(8-) -> 1D-myo-inositol 1,3,4-trisphosphate(6-) + phosphate  (cytosol)
   Genes: WP_000589487.1
   MetaNetX MNXR100889

4. Inositol-1, 4, 5-Trisphosphate 5-Phosphatase
   H2O + 1D-myo-inositol 1,4,5-trisphosphate(6-) -> (1R,2R,3R,4R,5R,6S)-2,3,5,6-tetrahydroxy-4-(phosphonatooxy)cyclohexyl phosphate + phosphate  (cytosol)
   Genes: WP_000589487.1
   MetaNetX MNXR101565

5. Myo-Inositol 1-Phosphatase, EC 3.1.3.25
   H2O + 1D-myo-inositol 1-phosphate(2-) -> myo-inositol + phosphate  (cytosol)
   Genes: ECEC1856_RS09765
   Rhea 27673; KEGG R01185; MetaNetX MNXR101570

6. Inositol-3, 4-Bisphosphate 4-Phosphatase, EC 3.1.3.66
   H2O + 1D-myo-Inositol 3,4-bisphosphate -> 1D-myo-inositol 3-phosphate(2-) + phosphate  (cytosol)
   Genes: ECEC1856_RS01260
   MetaNetX MNXR100776

7. Myo-Inositol 3-Phosphatase, EC 3.1.3.25
   H2O + 1D-myo-inositol 3-phosphate(2-) -> myo-inositol + phosphate  (cytosol)
   Genes: ECEC1856_RS09765
   Rhea 30742; KEGG R01187; MetaNetX MNXR101574

8. Myo-Inositol 4-Phosphatase, EC 3.1.3.25
   H2O + 1D-myo-inositol 4-phosphate(2-) -> myo-inositol + phosphate  (cytosol)
   Genes: ECEC1856_RS09765
   Rhea 30738; KEGG R01186; MetaNetX MNXR101579

9. myo-Inositol-hexakisphosphate 6-phosphohydrolase
   H2O + myo-inositol hexakisphosphate(12-) <-> myo-inositol 1,3,4,5,6-pentakisphosphate(10-) + phosphate  (cytosol)
   Genes: WP_001132955.1 or ECEC1856_RS00500

10. Phosphatidylinositol-3,4,5-trisphosphate 3-phosphohydrolase
   H2O + 1-phosphatidyl-1D-myo-inositol 3,4,5-trisphosphate(7-) <-> phosphatidylinositol 4,5-bisphosphate + phosphate  (cytosol)
   Genes: WP_000491488.1

11. ATP:1-phosphatidyl-1D-myo-inositol-4-phosphate 5-phosphotransferase
   ATP + 1-phosphatidyl-1D-myo-inositol 4-phosphate(3-) <-> ADP + H+ + phosphatidylinositol 4,5-bisphosphate  (cytosol)
   Genes: WP_000818618.1 or WP_000193393.1

Genes: ECEC1856_RS01260, WP_000589487.1, WP_000570541.1, ECEC1856_RS20490, ECEC1856_RS09765, WP_001132955.1, ECEC1856_RS00500, WP_000491488.1, WP_000818618.1, WP_000193393.1